ModelinRefCondition_lipidX_c (bgoli/cbmpy-dev): Transport
Organism: an organism or community that the file does not name
35 reactions.
The model file names no subsystems; reactions are grouped by the subsystem or pathway that their identifiers have in BiGG, VMH, KEGG or MetaCyc, so a group may be only a fragment of its pathway.

- Ethanol [periplasm] <=> Ethanol [cytosol]. ETOHtpp, no gene assigned.
- H+ [periplasm] + D-Fructose [periplasm] => H+ [cytosol] + D-Fructose [cytosol]. D-fructose transport in via proton symport (periplasm), no gene assigned.
- ATP [cytosol] + H2O [cytosol] + Sucrose [periplasm] => ADP [cytosol] + H+ [cytosol] + Phosphate [cytosol] + Sucrose [cytosol]. sucrose ABC transporter (periplasm), no gene assigned.
- H+ [periplasm] + Pyruvate [periplasm] <=> H+ [cytosol] + Pyruvate [cytosol]. pyruvate transport via diffusion (periplasm to cytosol), no gene assigned.
- H+ [periplasm] + Spermidine [periplasm] => H+ [cytosol] + Spermidine [cytosol]. spermidine transport in via proton symport, no gene assigned.
- H+ [periplasm] + 2-Oxoglutarate [periplasm] <=> H+ [cytosol] + 2-Oxoglutarate [cytosol]. alpha-ketoglutarate transport via diffusion (periplasm to cytosol), no gene assigned.
- ATP [cytosol] + H2O [cytosol] + Co2+ [periplasm] => ADP [cytosol] + H+ [cytosol] + Phosphate [cytosol] + Co2+ [cytosol]. Cobalt (Co+2) ABC transporter (periplasm), no gene assigned.
- H2O [cytosol] + L-Arginine [cytosol] + FAD [cytosol] => Ammonium [cytosol] + 5-Guanidino-2-oxopentanoate [cytosol] + FADH2 [extracellular space]. ARGDH, no gene assigned.
- Photon [extracellular space] <=> Photon [periplasm]. Photon transport ext, no gene assigned.
- Photon [periplasm] <=> Photon [cytosol]. Photon transport pp, no gene assigned.
- ATP [cytosol] + H2O [cytosol] + Cu2+ [periplasm] => ADP [cytosol] + H+ [cytosol] + Phosphate [cytosol] + Cu2+ [cytosol]. Copper (Cu+2) ABC transporter (periplasm), no gene assigned.
- ATP [cytosol] + H2O [cytosol] + Cu2+ [cytosol] => ADP [cytosol] + H+ [cytosol] + Phosphate [cytosol] + Cu2+ [thylakoid lumen]. Copper (Cu+2) ABC transporter (periplasm) (EC 3.6.3, 3.6.3.4), no gene assigned.
- 3 H+ [cytosol] + H2O [cytosol] + NADPH [cytosol] + Plastoquinone [thylakoid lumen] + CO2 [periplasm] => NADP+ [cytosol] + Bicarbonate [cytosol] + 3 H+ [thylakoid lumen] + Plastoquinol [thylakoid lumen]. Active co2 transporter facilitator (tilacoide), no gene assigned.
- H+ [periplasm] + Succinate [periplasm] <=> H+ [cytosol] + Succinate [cytosol]. succinate transport via diffusion (periplasm to cytosol), no gene assigned.
- Plastoquinone [periplasm] + FADH2 [extracellular space] => Plastoquinol [periplasm] + FAD [cytosol]. SUCD2pp, no gene assigned.
- ATP [cytosol] + H2O [cytosol] + Glycine [periplasm] => ADP [cytosol] + H+ [cytosol] + Phosphate [cytosol] + Glycine [cytosol]. glycine transport via ABC system, no gene assigned.
- 2-(beta-D-Glucosyl)-sn-glycerol [extracellular space] <=> 2-(beta-D-Glucosyl)-sn-glycerol [periplasm]. Glucosylglycerol transport via diffusion (extracellular to periplasm), no gene assigned.
- ATP [cytosol] + H2O [cytosol] + 2-(beta-D-Glucosyl)-sn-glycerol [periplasm] => ADP [cytosol] + H+ [cytosol] + Phosphate [cytosol] + 2-(beta-D-Glucosyl)-sn-glycerol [cytosol]. Glucosylglycerol ABC transporter (periplasm), no gene assigned.
- H+ [periplasm] + Citrate [periplasm] <=> H+ [cytosol] + Citrate [cytosol]. pyruvate transport via diffusion (periplasm to cytosol), no gene assigned.
- Plastoquinone [thylakoid lumen] + FADH2 [extracellular space] => Plastoquinol [thylakoid lumen] + FAD [cytosol]. SUCD2u, no gene assigned.
- nickel [extracellular space] <=> nickel [periplasm]. Ni (Ni+2) transport via diffusion (extracellular to periplasm), no gene assigned.
- ATP [cytosol] + H2O [cytosol] + nickel [periplasm] => ADP [cytosol] + H+ [cytosol] + Phosphate [cytosol] + nickel [cytosol]. Nickle (Ni+2) ABC transporter (periplasm), no gene assigned.
- ATP [cytosol] + H2O [cytosol] + L-Serine [periplasm] => ADP [cytosol] + H+ [cytosol] + Phosphate [cytosol] + L-Serine [cytosol]. L-serine transport via ABC system (periplasm), no gene assigned.
- H+ [cytosol] + NADH [cytosol] + Plastoquinone [periplasm] => NAD+ [cytosol] + Plastoquinol [periplasm]. NDH2_pp, no gene assigned.
- H+ [periplasm] + L-Malate [periplasm] <=> H+ [cytosol] + L-Malate [cytosol]. Malate transport via diffusion (periplasm to cytosol), no gene assigned.
- potassium [extracellular space] <=> potassium [periplasm]. Potasium transport via diffusion (extracellular to periplasm), no gene assigned.
- H+ [periplasm] + potassium [periplasm] => H+ [cytosol] + potassium [cytosol]. Potasium ireversible transport (periplasm), no gene assigned.
- H+ [periplasm] + L-Glutamate [periplasm] => H+ [cytosol] + L-Glutamate [cytosol]. TRAP system glutamate simport (periplasm), no gene assigned.
- H+ [periplasm] + Fumarate [periplasm] <=> H+ [cytosol] + Fumarate [cytosol]. fumarate transport via diffusion (periplasm to cytosol), no gene assigned.
- 3 H+ [cytosol] + H2O [cytosol] + NADPH [cytosol] + Plastoquinone [periplasm] + CO2 [periplasm] => NADP+ [cytosol] + Bicarbonate [cytosol] + 3 H+ [periplasm] + Plastoquinol [periplasm]. Active co2 transporter facilitator (periplasm), no gene assigned.
- O2 [periplasm] <=> O2 [cytosol]. O2 transport (diffusion), pp, no gene assigned.
- Peptidoglycan subunit of Synechocystis sp. PCC8603 [periplasm] + 0.83 ATP [cytosol] + 0.83 H2O [cytosol] => 0.83 ADP [cytosol] + 0.83 Phosphate [cytosol] + 0.83 H+ [cytosol] + Biomass Peptidoglycan [periplasm]. BiomassPept, no gene assigned.
- butane-2,3-diol [extracellular space] <=> butane-2,3-diol [periplasm]. 23DBtex, no gene assigned.
- butane-2,3-diol [periplasm] <=> butane-2,3-diol [cytosol]. 23DBtpp, no gene assigned.
- ATP [cytosol] + H2O [cytosol] + Fe3+ [periplasm] => ADP [cytosol] + H+ [cytosol] + Phosphate [cytosol] + Fe3+ [cytosol]. iron (III) transport via ABC system (EC 3.6.3.30), no gene assigned.